SRR9206141.asm1 (Gibbons-Lab/2021_microbiome_course_data): genome-scale metabolic model of an organism or community that the file does not name
File SRR9206141.asm1.xml.gz in the GitHub repository Gibbons-Lab/2021_microbiome_course_data.
Description: This model was built with CarveMe version 1.5.1

The model has 2641 reactions, 1604 metabolites and 779 genes. Metabolites by compartment: cytosol 1061, periplasm 281, extracellular space 262.
The model file names no subsystems; reactions are grouped by the subsystem or pathway that their identifiers have in BiGG, VMH, KEGG or MetaCyc, so a group may be only a fragment of its pathway.

Subsystems (reactions, genes):
- Exchange and demand reactions: 258, 0
- Transport, Inner Membrane: 222, 80
- Alternate Carbon Metabolism: 138, 128
- Transport: 136, 87
- Cofactor and Prosthetic Group Biosynthesis: 127, 108
- Nucleotide Salvage Pathway: 120, 62
- Glycerophospholipid metabolism: 106, 17
- PHAs Metabolism: 95, 3
- Transport, Outer Membrane Porin: 85, 5
- Inorganic Ion Transport and Metabolism: 59, 55
- Nucleotide Metabolism: 48, 19
- Transport, Outer Membrane: 47, 7
- Reactions with no subsystem: 45, 34
- Cell Envelope Biosynthesis: 43, 32
- Transport, extracellular: 43, 30
- Fatty Acid Metabolism: 37, 12
- Murein Recycling: 34, 16
- Amino Acid Metabolism: 33, 24
- Arginine and proline metabolism: 33, 22
- Glycolysis / Gluconeogenesis: 30, 51
- Membrane Lipid Metabolism: 28, 14
- Purine and Pyrimidine Biosynthesis: 28, 31
- Methionine Metabolism: 27, 21
- Oxidative Phosphorylation: 24, 38
- Valine, leucine, and isoleucine metabolism: 23, 23
- Cofactor and Prosthetic Group Metabolism: 23, 27
- Tyrosine, Tryptophan, and Phenylalanine Metabolism: 21, 28
- Pyruvate metabolism: 20, 27
- Pyrimidine metabolism: 20, 8
- Amino acids and related molecules: 19, 14
- Folate Metabolism: 19, 19
- Histidine metabolism: 18, 18
- Cysteine Metabolism: 17, 27
- Butanoate metabolism: 17, 20
- Threonine and Lysine Metabolism: 17, 23
- Murein Biosynthesis: 16, 9
- Citric Acid Cycle: 16, 20
- Glycine and Serine Metabolism: 15, 21
- Transport, solvent extrusion: 15, 5
- Pentose phosphate pathway: 15, 18
- Nitrogen metabolism: 14, 11
- Carbohydrates and related molecules: 13, 9
- Lipid Metabolism: 11, 7
- Purine metabolism: 11, 7
- Xenobiotic tolerance: 11, 5
- ATP-driven transport: 10, 6
- Aromatic Compounds Degradation, Toluene Pathway: 9, 1
- Lysine metabolism: 9, 6
- Alanine and Aspartate Metabolism: 9, 14
- Alternate Carbon and Nitrogen source, Amines and Polyamines Metabolism: 9, 3
- Fructose and mannose metabolism: 8, 10
- Energy Production and Conversion: 8, 7
- Lipids: 8, 8
- Nucleotides: 8, 7
- Transport of unknown mechanism: 8, 1
- Iron uptake and metabolism: 8, 3
- Polyprenyl Metabolism: 8, 3
- Valine, leucine and isoleucine degradation: 8, 10
- Glutamate metabolism: 8, 16
- Metabolite Repair: 8, 2
- Central Metabolism: 7, 8
- 4 hydroxyphenylacetate catabolism: 7, 2
- Transport, ABC system: 7, 6
- Alternate Carbon, Levulinate Metabolism: 7, 2
- Carbohydrate Metabolism: 7, 4
- Redox Metabolism: 7, 9
- Glycine, serine and threonine metabolism: 7, 10
- Sterol Biosynthesis: 7, 2
- Fatty acid activation: 7, 5
- Secondary transporters: 6, 6
- Fatty Acid Degradation: 6, 7
- Selenoamino acid metabolism: 6, 6
- Stickland Reaction: 6, 3
- Methylglyoxal Metabolism: 6, 11
- Aromatic Compound degradation: 6, 3
- Folate biosynthesis: 6, 4
- Aromatic Compounds Degradation, B Ketoadipate pathway: 5, 0
- Lysine biosynthesis: 5, 4
- Propanoate metabolism: 5, 5
- TCA cycle: 5, 10
- Starch and sucrose metabolism: 5, 7
- Galactose metabolism: 5, 4
- Glyoxylate Metabolism: 5, 3
- Xylan Metabolism: 5, 4
- Vitamins and Cofactor Biosynthesis: 5, 3
- Anaplerotic Reactions: 5, 5
- NAD Metabolism: 5, 3
- Nucleotides and nucleic acids: 4, 3
- Alginate biosynthesis: 4, 2
- Heavy Metal Tolerance: 4, 3
- Membrane bioenergetics: 4, 4
- Glyoxylate and dicarboxylate metabolism: 4, 6
- Fatty acid synthesis: 4, 8
- Terpenoid backbone biosynthesis: 4, 4
- Riboflavin metabolism: 3, 4
- Thiamine metabolism: 3, 2
- Sulfur metabolism: 3, 4
- Other Amino Acid Metabolism: 3, 2
- Phenylalanine, tyrosine and tryptophan biosynthesis: 3, 3
- Nicotinate and nicotinamide metabolism: 3, 3
- One carbon pool by folate: 3, 4
- Pyrimidine catabolism: 3, 3
- Oxidoreduction of electron transfer metabolites: 3, 5
- Mannan Metabolism: 3, 1
- Inositol phosphate metabolism: 3, 3
- Pantothenate and CoA biosynthesis: 2, 2
- Ubiquinone and other terpenoid-quinone biosynthesis: 2, 2
- Benzoate degradation: 2, 1
- Pentose and glucuronate interconversions: 2, 2
- aminophosphonate metabolism: 2, 3
- Phosphonate and phosphinate metabolism: 2, 2
- Coenzymes and prosthetic groups: 2, 2
- Purine metabolism (De novo): 2, 2
- Glycerolipid metabolism: 2, 4
- Tryptophan metabolism: 2, 5
- Lysine degradation: 2, 0
- beta-Alanine metabolism: 2, 2
- ROS Detoxification: 2, 2
- Phosphate and sulfur: 2, 0
- Photosynthesis: 2, 2
- Cholesterol metabolism: 2, 3
- Glucan Metabolism: 2, 2
- Glutathione metabolism: 2, 2
- Nitrite metabolism: 2, 2
- Tyrosine metabolism: 2, 1
- Channel-type facilitator: 2, 5
- Cell Wall/Membrane/Envelope Metabolism: 2, 2
- Biomass and maintenance functions: 2, 2
- Gluconeogenesis: 2, 1
- Vitamin B6 metabolism: 2, 1
- Inorganic polyphosphates metabolism: 2, 1
- Aminosugar metabolism: 2, 5
- Alternate Carbon: 1, 1
- Urea cycle and metabolism of amino groups: 1, 1
- Amino acid metabolism: Valine, Leucine and Isoleucine biosynthesis: 1, 2
- Alternate Carbon, Butanediol Metabolism: 1, 2
- Amino acid metabolism: Cysteine and Methionine metabolism: 1, 1
- IMP Biosynthesis: 1, 2
- 1 2 Propanediol Catabolism: 1, 2
- Urea cycle/amino group metabolism: 1, 1
- Alanine, aspartate and glutamate metabolism: 1, 1
- Alternate Carbon and Nitrogen source, Ectoine Metabolism: 1, 1
- Cell Envelope Biosynthesis, Cellulose Metabolism: 1, 1
- Alternate Carbon and Nitrogen source, Nucleotide Metabolism: 1, 0
- Other function: 1, 1
- Alternate Carbon and Nitrogen source, D Amino acids Metabolism: 1, 0
- Pyrimidine Biosynthesis: 1, 1
- Alternate Carbon, Ascorbate and Aldarate Metabolism: 1, 1
- Methionine Salvage: 1, 0
- Energy Metabolism: 1, 2
- Methane metabolism: 1, 2
- Photorespiration/Glyoxylate Degredation: 1, 1
- Calvin cycle/Pentose phosphate pathway: 1, 1
- Hydrogen production: 1, 2
- Teichoic acid biosynthesis: 1, 1
- Sulfite metabolism: 1, 0
- Citrate cycle (TCA cycle): 1, 1
- Fatty acid elongation: 1, 5
- L-alpha-aminoadipic acid (L-AAA) biosynthesis: 1, 0
- Laminarine Metabolism: 1, 2
- Membrane Metabolism: 1, 1
- Cofactor and Prosthetic Group Biosynthesis, Terpenoid backbone biosynthesis: 1, 1
- Cofactor biosynthesis: Folate biosynthesis: 1, 2
- Respiratory chain: 1, 7
- Other: 1, 0
- Aromatic Acid Breakdown: 1, 1
- Phenylalanine metabolism: 1, 0
- Aromatic Compounds Degradation, Phenylacetyl CoA Catabolom: 1, 0
- CoA Biosynthesis: 1, 1
- Translation: 1, 2
- Pyridoxine Metabolism: 1, 1
- Raffinose Metabolism: 1, 1
- Glycogen and sucrose metabolism: 1, 1
- FUM transport: 1, 1
- Thiamin Biosynthesis: 1, 1

Biomass reaction Biomass reaction: 0.000223 10-Formyltetrahydrofolate + 0.513689 L-Alanine + 0.000223 S-Adenosyl-L-methionine + 0.295792 L-Arginine + 0.241055 L-Asparagine + 0.241055 L-Aspartate + 54.1248 ATP + 0.005205 Calcium + 0.005205 Chloride + 0.000576 Coenzyme A + 0.0001 Co2+ + 0.133508 CTP + 0.000709 Copper + 0.09158 L-Cysteine + 0.026166 DATP + 0.027017 DCTP + 0.027017 DGTP + 0.026166 DTTP + 0.000223 Flavin adenine dinucleotide oxidized + 0.006715 Fe2+ + 0.007808 Iron (Fe3+) + 0.26316 L-Glutamine + 0.26316 L-Glutamate + 0.612638 Glycine + 0.215096 GTP + 48.6015 H2O + 0.094738 L-Histidine + 0.290529 L-Isoleucine + 0.195193 Potassium + 0.450531 L-Leucine + 0.343161 L-Lysine + 0.153686 L-Methionine + 0.008675 Magnesium + 0.000223 5,10-Methylenetetrahydrofolate + 0.000691 Manganese + 0.0001 Menaquinol 8 + 0.001831 Nicotinamide adenine dinucleotide + 0.000447 Nicotinamide adenine dinucleotide phosphate + 0.185265 L-Phenylalanine + 0.221055 L-Proline + 0.000223 Pyridoxal 5'-phosphate + 0.000223 Riboflavin C17H20N4O6 + 0.215792 L-Serine + 0.004338 Sulfate + 0.000223 5,6,7,8-Tetrahydrofolate + 0.000223 Thiamine diphosphate + 0.253687 L-Threonine + 0.056843 L-Tryptophan + 0.137896 L-Tyrosine + 0.1 Undecaprenyl-diphospho-N-acetylmuramoyl-(N-acetylglucosamine)-L-ala-D-glu-meso-2,6-diaminopimeloyl-D-ala-D-ala + 0.144104 UTP + 0.423162 L-Valine + 0.000341 Zinc => 53.95 ADP + 53.95 H+ + 53.9457 Phosphate + 0.773903 Diphosphate